Cardiolipin Biosynthesis CL(14:0/18:2(9Z,11Z)/21:0/24:0) (SMP0275439)

Organism: Mus musculus
Category: Metabolite Pathway / Metabolic

Description
Cardiolipin (CL) is an important component of the inner mitochondrial membrane where it constitutes about 20% of the total lipid composition. It is essential for the optimal function of numerous enzymes that are involved in mitochondrial energy metabolism (Wikipedia). Cardiolipin biosynthesis occurs mainly in the mitochondria, but there also exists an alternative synthesis route for CDP-diacylglycerol that takes place in the endoplasmic reticulum. This second route may supplement this pathway. All membrane-localized enzymes are coloured dark green in the image. First, dihydroxyacetone phosphate (or glycerone phosphate) from glycolysis is used by the cytosolic enzyme glycerol-3-phosphate dehydrogenase [NAD(+)] to synthesize sn-glycerol 3-phosphate. Second, the mitochondrial outer membrane enzyme glycerol-3-phosphate acyltransferase esterifies an acyl-group to the sn-1 position of sn-glycerol 3-phosphate to form 1-acyl-sn-glycerol 3-phosphate (lysophosphatidic acid or LPA). Third, the enzyme 1-acyl-sn-glycerol-3-phosphate acyltransferase converts LPA into phosphatidic acid (PA or 1,2-diacyl-sn-glycerol 3-phosphate) by esterifying an acyl-group to the sn-2 position of the glycerol backbone. PA is then transferred to the inner mitochondrial membrane to continue cardiolipin synthesis. Fourth, magnesium-dependent phosphatidate cytidylyltransferase catalyzes the conversion of PA into CDP-diacylglycerol. Fifth, CDP-diacylglycerol--glycerol-3-phosphate 3-phosphatidyltransferase synthesizes phosphatidylglycerophosphate (PGP). Sixth, phosphatidylglycerophosphatase and protein-tyrosine phosphatase dephosphorylates PGP to form phosphatidylglycerol (PG). Last, cardiolipin synthase catalyzes the synthesis of cardiolipin by transferring a phosphatidyl group from a second CDP-diacylglycerol to PG. It requires a divalent metal cation cofactor.

References
PMID 3027100, PMID 3755721, PMID 3015943, PMID 1721057, PMID 16682971, PMID 16141072